One subsystem of Lactobacillus rhamnosus GG (Tjmoutinho/Lactobacillus), a genome-scale metabolic model of Lacticaseibacillus rhamnosus GG: 4 reactions and 6 genes.
The model file names no subsystems; reactions are grouped by the subsystem or pathway that their identifiers have in BiGG, VMH, KEGG or MetaCyc, so a group may be only a fragment of its pathway.

reaction | equation | compartment | EC | gene rule | PMID
Sedoheptulose 1,7-bisphosphate D-glyceraldehyde-3-phosphate-lyase | Sedoheptulose 1,7-bisphosphate <=> Glycerone-phosphate + D-Erythrose4-phosphate | cytosol | 4.1.2.-, 4.1.2.13 | 568703_._9_._peg_._187 or 568703_._9_._peg_._501 | -
D-Fructose 6-phosphate:D-glyceraldehyde-3-phosphate glycolaldehyde transferase | D-fructose-6-phosphate + Glyceraldehyde3-phosphate <=> D-Xylulose5-phosphate + D-Erythrose4-phosphate | cytosol | 2.2.1.1 | 568703_._9_._peg_._389 or 568703_._9_._peg_._388 | -
Sedoheptulose 1,7-bisphosphate 1-phosphohydrolase | H2O + Sedoheptulose 1,7-bisphosphate => Phosphate + Sedoheptulose7-phosphate | cytosol | 3.1.3.11, 3.1.3.37 | 568703_._9_._peg_._1145 | -
D-fructose-6-phosphate D-erythrose-4-phosphate-lyase (adding phosphate; acetyl-phosphate-forming) | Phosphate + D-fructose-6-phosphate => H2O + Acetylphosphate + D-Erythrose4-phosphate | cytosol | 4.1.2.22 | 568703_._9_._peg_._194 | -

Subsystem: Carbon fixation in photosynthetic organisms